One subsystem of C_comes_ATCC27758 (cumbof/muODE), a genome-scale metabolic model of an organism or community that the file does not name: 5 reactions and 4 genes.

reaction | equation | compartment | EC | gene rule | PMID
L-Glutamine amidohydrolase | H2O + L-Glutamine => L-Glutamate + NH3 | cytosol | 3.5.1.38, 3.5.1.2 | NZ_DS499541_1_72 | -
L-Glutamate:NADP+ oxidoreductase (deaminating) | H2O + NADP + L-Glutamate <=> H+ + NADPH + 2-Oxoglutarate + NH3 | cytosol | 1.4.1.3, 1.4.1.4 | (NZ_DS499513_1_31 and NZ_DS499539_1_65) or NZ_DS499551_1_87 | -
L-Asparagine amidohydrolase | H2O + L-Asparagine => NH3 + L-Aspartate | cytosol | 3.5.1.38, 3.5.1.2 | NZ_DS499541_1_72 | -
L-Aspartate ammonia-lyase | L-Aspartate => NH3 + Fumarate | cytosol | 3.5.1.38, 3.5.1.2 | NZ_DS499541_1_72 | -
D-Glutamine amidohydrolase | H2O + D-Glutamine => NH3 + D-Glutamate | cytosol | 3.5.1.38, 3.5.1.2 | NZ_DS499541_1_72 | -

Subsystem: L-glutamate biosynthesis I